One subsystem of EMBL GEMs Bacillus megaterium MSP20 1, a genome-scale metabolic model of Bacillus megaterium MSP20 1: 4 reactions and 4 genes.
The model file names no subsystems; reactions are grouped by the subsystem or pathway that their identifiers have in BiGG, VMH, KEGG or MetaCyc, so a group may be only a fragment of its pathway.

- ATP + Deoxyadenosine => ADP + DAMP + H+ in the cytosol. Deoxyadenosine kinase (EC 2.7.1.76), encoded by WP_026679913.1.
- ATP + Deoxyguanosine => ADP + DGMP + H+ in the cytosol. Deoxyguanosine kinase (EC 2.7.1.113, 2.7.1.145, 2.7.1.74), encoded by WP_034678421.1.
- Guanosine + H2O => Guanine + D-Ribose in the cytosol. Gnnuc (EC 3.2.2.8), encoded by WP_026681624.1.
- ATP + IDP => ADP + ITP in the cytosol. Nucleoside diphosphate kinase  ATPIDP (EC 2.7.4.6), encoded by WP_026681016.1.

Genes: WP_026679913.1, WP_034678421.1, WP_026681624.1, WP_026681016.1

Subsystem: Purine metabolism